E. coli iJR904 (bioasp/meneco-pp): genome-scale metabolic model of an organism or community that the file does not name
File 2721.sbml in the GitHub repository bioasp/meneco-pp.

The model has 2142 reactions, 1967 metabolites and 0 genes. Metabolites by compartment: cytosol 951, periplasm 418, boundary 299, extraorganism 299.
The model file names no subsystems; reactions are grouped by the subsystem or pathway that their identifiers have in BiGG, VMH, KEGG or MetaCyc, so a group may be only a fragment of its pathway.

Subsystems (reactions, genes):
- Transport, Inner Membrane: 267, 0
- Transport, Outer Membrane Porin: 223, 0
- Glycerophospholipid metabolism: 202, 0
- Exchange/demand reaction: 169, 0
- Alternate Carbon Metabolism: 163, 0
- Cofactor and Prosthetic Group Biosynthesis: 149, 0
- Nucleotide Salvage Pathway: 121, 0
- Cell Envelope Biosynthesis: 121, 0
- Exchange and demand reactions: 102, 0
- Inorganic Ion Transport and Metabolism: 87, 0
- Lipopolysaccharide Biosynthesis / Recycling: 63, 0
- Oxidative Phosphorylation: 45, 0
- Arginine and proline metabolism: 40, 0
- Transport, Outer Membrane: 36, 0
- Murein Recycling: 36, 0
- Membrane Lipid Metabolism: 28, 0
- Purine and Pyrimidine Biosynthesis: 22, 0
- tRNA charging: 22, 0
- Glycolysis / Gluconeogenesis: 19, 0
- Tyrosine, Tryptophan, and Phenylalanine Metabolism: 17, 0
- Threonine and Lysine Metabolism: 16, 0
- Valine, leucine, and isoleucine metabolism: 14, 0
- Reactions with no subsystem: 14, 0
- Glycine and Serine Metabolism: 14, 0
- Nitrogen metabolism: 13, 0
- Murein Biosynthesis: 13, 0
- Methionine Metabolism: 12, 0
- Citric Acid Cycle: 10, 0
- Pentose phosphate pathway: 10, 0
- Alanine and Aspartate Metabolism: 9, 0
- Methylglyoxal Metabolism: 8, 0
- Pyruvate metabolism: 8, 0
- Histidine metabolism: 8, 0
- Anaplerotic Reactions: 8, 0
- Cysteine Metabolism: 7, 0
- Folate Metabolism: 7, 0
- Glutamate metabolism: 6, 0
- Transport: 5, 0
- Transport, periplasmatic: 4, 0
- Glyoxylate Metabolism: 3, 0
- Alternate Carbon: 2, 0
- Biomass and maintenance functions: 2, 0
- ROS Detoxification: 2, 0
- Respiration: 2, 0
- Glycine, serine, alanine, and threonine metabolism: 2, 0
- Glycine, serine and threonine metabolism: 1, 0
- Alternate Carbon and Nitrogen source, Amines and Polyamines Metabolism: 1, 0
- Sulfite metabolism: 1, 0
- Butanoate metabolism: 1, 0
- Fatty acid oxidation: 1, 0
- Ubiquinone and other terpenoid-quinone biosynthesis: 1, 0
- Propanoate metabolism: 1, 0
- Selenoamino acid metabolism: 1, 0
- Sulfur metabolism: 1, 0
- Cofactor and Prosthetic Group Metabolism: 1, 0
- Nucleotides and nucleic acids: 1, 0